Vancomycin resistance - Helicobacter pylori ELS37
KEGG pathway hpe01502
Organism: Helicobacter pylori ELS37 (Prokaryotes > Bacteria > Campylobacterota > Helicobacter)
Projected from a reference pathway through KEGG orthologs, so not all of it need apply to this organism.
Class: Human Diseases > Drug resistance: antimicrobial

Genes:
  ddl (HPELS_02840): D-alanyl-alanine synthetase A [K01921; EC 6.3.2.4]
  HPELS_01800: alanine racemase [K01775; EC 5.1.1.1]
  HPELS_02830: D-alanyl-D-alanine-adding enzyme [K01929; EC 6.3.2.10]
  mraY (HPELS_04395): phospho-N-acetylmuramoyl-pentapeptide-transferase [K01000; EC 2.7.8.13]
  murG (HPELS_05990): undecaprenyldiphospho-muramoylpentapeptide beta-N-acetylglucosaminyltransferase [K02563; EC 2.4.1.227]
